Transport in an organism or community that the file does not name
Subsystem of NT5005 (franciscozorrilla/melanie_screen_GEMs), a genome-scale metabolic model of an organism or community that the file does not name. It holds 128 reactions and 131 genes.
The model file names no subsystems; reactions are grouped by the subsystem or pathway that their identifiers have in BiGG, VMH, KEGG or MetaCyc, so a group may be only a fragment of its pathway.

1. 2  hydroxymethyl phenol transport inout via proton symport
   H+ [extracellular space] + 2 Hydroxymethyl phenol [extracellular space] <=> H+ [cytosol] + 2 Hydroxymethyl phenol [cytosol]

2. 2 Phosphoglycolate transport inout via proton symport
   H+ [extracellular space] + 2-Phosphoglycolate [extracellular space] <=> 2-Phosphoglycolate [cytosol] + H+ [cytosol]

3. N-Acetyl-D-glucosamine transport via PEP:Pyr PTS
   Phosphoenolpyruvate [cytosol] + N-Acetyl-D-glucosamine [extracellular space] => N-Acetyl-D-glucosamine 6-phosphate [cytosol] + Pyruvate [cytosol]
   Genes: (NZ_CP022413_2_1021 and NZ_CP022413_2_1022) or (NZ_CP022413_2_1022 and NZ_CP022413_2_2486)

4. Adenosine transport in via proton symport
   Adenosine [extracellular space] + H+ [extracellular space] => Adenosine [cytosol] + H+ [cytosol]

5. L-arabinose transport via ABC system, EC 3.6.3.17
   ATP [cytosol] + H2O [cytosol] + L-Arabinose [extracellular space] => ADP [cytosol] + L-Arabinose [cytosol] + H+ [cytosol] + Phosphate [cytosol]
   Genes: NZ_CP022413_2_2152 and NZ_CP022413_2_2925 and NZ_CP022413_2_2926

6. L-arabinose transport via proton symport
   L-Arabinose [extracellular space] + H+ [extracellular space] <=> L-Arabinose [cytosol] + H+ [cytosol]
   Genes: NZ_CP022413_2_282

7. ARB Dabc
   ATP [cytosol] + H2O [cytosol] + D Arabinose [extracellular space] => ADP [cytosol] + H+ [cytosol] + Phosphate [cytosol] + D Arabinose [cytosol]

8. Arbutin transport via PEPPyr PTS
   Phosphoenolpyruvate [cytosol] + Arbutin [extracellular space] => Arbutin 6-phosphate [cytosol] + Pyruvate [cytosol]
   Genes: NZ_CP022413_2_1022 and NZ_CP022413_2_1024 and NZ_CP022413_2_2486

9. L-aspartate transport via ABC system, EC 3.6.3.21
   ATP [cytosol] + H2O [cytosol] + L-Aspartate [extracellular space] => ADP [cytosol] + L-Aspartate [cytosol] + H+ [cytosol] + Phosphate [cytosol]
   Genes: NZ_CP022413_2_2172

10. Beta Alanine transport in via proton symport
   Beta-Alanine [extracellular space] + H+ [extracellular space] => Beta-Alanine [cytosol] + H+ [cytosol]
   Genes: NZ_CP022413_2_2812

11. Calcium efflux  via ABC system, EC 3.6.3, 3.6.3.8
   ATP [cytosol] + Calcium [cytosol] + H2O [cytosol] => ADP [cytosol] + H+ [cytosol] + Phosphate [cytosol] + Calcium [extracellular space]
   Genes: NZ_CP022413_2_2837

12. Cadmium transport out via ABC system, EC 3.6.3.46
   ATP [cytosol] + Cadmium [cytosol] + H2O [cytosol] => ADP [cytosol] + H+ [cytosol] + Phosphate [cytosol] + Cadmium [extracellular space]
   Genes: NZ_CP022413_2_2847

13. Cellobiose transport via ATP transporter
   ATP [cytosol] + H2O [cytosol] + Cellobiose [extracellular space] => ADP [cytosol] + H+ [cytosol] + Phosphate [cytosol] + Cellobiose [cytosol]
   Genes: NZ_CP022413_2_879

14. Choline transport via ABC system
   ATP [cytosol] + H2O [cytosol] + Choline [extracellular space] => ADP [cytosol] + Choline [cytosol] + H+ [cytosol] + Phosphate [cytosol]
   Genes: NZ_CP022413_2_1031 or NZ_CP022413_2_1712 or NZ_CP022413_2_2954

15. Choline sulfate transport in via ABC system
   ATP [cytosol] + H2O [cytosol] + Choline sulfate [extracellular space] => ADP [cytosol] + H+ [cytosol] + Phosphate [cytosol] + Choline sulfate [cytosol]
   Genes: NZ_CP022413_2_1712

16. Citrate transport via acetate antiport
   Acetate [cytosol] + Citrate [extracellular space] => Citrate [cytosol] + Acetate [extracellular space]

17. L-carnitine transport via ABC system
   ATP [cytosol] + H2O [cytosol] + L-Carnitine [extracellular space] => ADP [cytosol] + L-Carnitine [cytosol] + H+ [cytosol] + Phosphate [cytosol]
   Genes: NZ_CP022413_2_1031 or NZ_CP022413_2_1712

18. Chromate transport out via proton antiport
   H+ [extracellular space] + Chromate [cytosol] => H+ [cytosol] + Chromate [extracellular space]
   Genes: NZ_CP022413_2_159

19. Cytidine transport in via proton symport
   Cytidine [extracellular space] + H+ [extracellular space] => Cytidine [cytosol] + H+ [cytosol]

20. D-alanine transport via proton symport
   D-Alanine [extracellular space] + H+ [extracellular space] <=> D-Alanine [cytosol] + H+ [cytosol]
   Genes: NZ_CP022413_2_2839 or NZ_CP022413_2_324

21. Dodecanoate transport via proton symport
   Dodecanoate (n-C12:0) [periplasm] + H+ [periplasm] => Dodecanoate (n-C12:0) [cytosol] + H+ [cytosol]

22. Dextrin transport in via proton symport
   H+ [extracellular space] + Dextrin [extracellular space] => H+ [cytosol] + Dextrin [cytosol]

23. Dipeptide transport via ABC system  cgly
   ATP [cytosol] + H2O [cytosol] + Cys-Gly [extracellular space] => ADP [cytosol] + Cys-Gly [cytosol] + H+ [cytosol] + Phosphate [cytosol]
   Genes: NZ_CP022413_2_2017 and NZ_CP022413_2_2019 and NZ_CP022413_2_2020 and NZ_CP022413_2_2021

24. D-serine transport via proton symport
   H+ [extracellular space] + D-Serine [extracellular space] <=> H+ [cytosol] + D-Serine [cytosol]
   Genes: NZ_CP022413_2_2839

25. Ethanesulfonate transport via ABC system
   ATP [cytosol] + H2O [cytosol] + Ethanesulfonate [extracellular space] => ADP [cytosol] + H+ [cytosol] + Phosphate [cytosol] + Ethanesulfonate [cytosol]
   Genes: NZ_CP022413_2_1681 and NZ_CP022413_2_840

26. Iron (II) transport via ABC system
   ATP [cytosol] + H2O [cytosol] + Fe2+ [extracellular space] => ADP [cytosol] + Fe2+ [cytosol] + H+ [cytosol] + Phosphate [cytosol]
   Genes: NZ_CP022413_2_1631 or NZ_CP022413_2_2112 or NZ_CP022413_2_2362 or NZ_CP022413_2_2846

27. Iron (III) transport via ABC system, EC 3.6.3.30
   ATP [cytosol] + H2O [cytosol] + Fe3+ [extracellular space] => ADP [cytosol] + Fe3+ [cytosol] + H+ [cytosol] + Phosphate [cytosol]
   Genes: NZ_CP022413_2_1349 or NZ_CP022413_2_1350 or (NZ_CP022413_2_130 and NZ_CP022413_2_2904) or (NZ_CP022413_2_1349 and NZ_CP022413_2_1350)

28. Iron  III  dicitrate transport via ABC system
   ATP [cytosol] + H2O [cytosol] + 2 Citrate [extracellular space] + Fe3+ [extracellular space] => ADP [cytosol] + 2 Citrate [cytosol] + Fe3+ [cytosol] + H+ [cytosol] + Phosphate [cytosol]
   Genes: NZ_CP022413_2_1348 or (NZ_CP022413_2_131 and NZ_CP022413_2_1348) or (NZ_CP022413_2_132 and NZ_CP022413_2_1348) or (NZ_CP022413_2_131 and NZ_CP022413_2_132 and NZ_CP022413_2_1348)

29. Folate transport via proton simport
   H+ [extracellular space] + Folate [extracellular space] <=> H+ [cytosol] + Folate [cytosol]

30. D-fructose transport via PEP:Pyr PTS
   Phosphoenolpyruvate [cytosol] + D-Fructose [extracellular space] => D-Fructose 1-phosphate [cytosol] + Pyruvate [cytosol]
   Genes: (NZ_CP022413_2_1022 and NZ_CP022413_2_2486) or (NZ_CP022413_2_1021 and NZ_CP022413_2_1022 and NZ_CP022413_2_784)

31. D-galactose transport via ABC system, EC 3.6.3.17
   ATP [cytosol] + H2O [cytosol] + D-Galactose [extracellular space] => ADP [cytosol] + D-Galactose [cytosol] + H+ [cytosol] + Phosphate [cytosol]
   Genes: (NZ_CP022413_2_25 and NZ_CP022413_2_26) or (NZ_CP022413_2_2649 and NZ_CP022413_2_2653 and NZ_CP022413_2_2654)

32. Galactomannan transport via ABC system
   ATP [cytosol] + H2O [cytosol] + Galactomannan(n=4 repeat units mannose, alpha-1,4 man) [extracellular space] => ADP [cytosol] + H+ [cytosol] + Phosphate [cytosol] + Galactomannan(n=4 repeat units mannose, alpha-1,4 man) [cytosol]
   Genes: NZ_CP022413_2_2018 and NZ_CP022413_2_2019

33. Galactomannan transport via ABC system
   ATP [cytosol] + H2O [cytosol] + Galactomannan(n=6 repeat units mannose, alpha-1,4 man) [extracellular space] => ADP [cytosol] + H+ [cytosol] + Phosphate [cytosol] + Galactomannan(n=6 repeat units mannose, alpha-1,4 man) [cytosol]
   Genes: NZ_CP022413_2_2018 and NZ_CP022413_2_2019

34. Galactitol transport via PEP:Pyr PTS
   Phosphoenolpyruvate [cytosol] + Galactitol [extracellular space] => Galactitol 1-phosphate [cytosol] + Pyruvate [cytosol]
   Genes: NZ_CP022413_2_1021 and NZ_CP022413_2_1022

35. D-glucosamine transport via PEP:Pyr PTS
   Phosphoenolpyruvate [cytosol] + D-Glucosamine [extracellular space] => D-Glucosamine 6-phosphate [cytosol] + Pyruvate [cytosol]
   Genes: (NZ_CP022413_2_1021 and NZ_CP022413_2_1022) or (NZ_CP022413_2_1022 and NZ_CP022413_2_1024 and NZ_CP022413_2_2486)

36. Gamma butyrobetaine transport in via ABC system
   ATP [cytosol] + H2O [cytosol] + Gamma-butyrobetaine [extracellular space] => ADP [cytosol] + Gamma-butyrobetaine [cytosol] + H+ [cytosol] + Phosphate [cytosol]
   Genes: NZ_CP022413_2_1712

37. D-glucose transport via ABC system, EC 3.6.3.17
   ATP [cytosol] + H2O [cytosol] + D-Glucose [extracellular space] => ADP [cytosol] + D-Glucose [cytosol] + H+ [cytosol] + Phosphate [cytosol]
   Genes: (NZ_CP022413_2_25 and NZ_CP022413_2_26) or (NZ_CP022413_2_26 and NZ_CP022413_2_473 and NZ_CP022413_2_49)

38. Glucomannan transport via ABC system
   ATP [cytosol] + H2O [cytosol] + Glucomannan (n=4 repeat units, glc beta-1,4 man) [extracellular space] => ADP [cytosol] + H+ [cytosol] + Phosphate [cytosol] + Glucomannan (n=4 repeat units, glc beta-1,4 man) [cytosol]
   Genes: NZ_CP022413_2_2018 and NZ_CP022413_2_2019

39. Glucomannan transport via ABC system
   ATP [cytosol] + H2O [cytosol] + Glucomannan (n=6 repeat units, glc beta-1,4 man) [extracellular space] => ADP [cytosol] + H+ [cytosol] + Phosphate [cytosol] + Glucomannan (n=6 repeat units, glc beta-1,4 man) [cytosol]
   Genes: NZ_CP022413_2_2018 and NZ_CP022413_2_2019

40. D-glucose transport via PEP:Pyr PTS
   Phosphoenolpyruvate [cytosol] + D-Glucose [extracellular space] => D-Glucose 6-phosphate [cytosol] + Pyruvate [cytosol]
   Genes: (NZ_CP022413_2_1021 and NZ_CP022413_2_1022) or (NZ_CP022413_2_1022 and NZ_CP022413_2_2486)

41. L-glutamine transport via ABC system, EC 3.6.3.21
   ATP [cytosol] + H2O [cytosol] + L-Glutamine [extracellular space] => ADP [cytosol] + L-Glutamine [cytosol] + H+ [cytosol] + Phosphate [cytosol]
   Genes: NZ_CP022413_2_2028 or (NZ_CP022413_2_2030 and NZ_CP022413_2_400) or (NZ_CP022413_2_399 and NZ_CP022413_2_400 and NZ_CP022413_2_801)

42. L-glutamate transport via ABC system, EC 3.6.3.21
   ATP [cytosol] + H2O [cytosol] + L-Glutamate [extracellular space] => ADP [cytosol] + L-Glutamate [cytosol] + H+ [cytosol] + Phosphate [cytosol]
   Genes: NZ_CP022413_2_2172 or (NZ_CP022413_2_2028 and NZ_CP022413_2_2029)

43. Glucan transport via ATP transporter
   ATP [cytosol] + H2O [cytosol] + Beta-1,3/1,4-glucan (Barley, n=6, Glc beta1->3,4 Glc) [extracellular space] => ADP [cytosol] + H+ [cytosol] + Phosphate [cytosol] + Beta-1,3/1,4-glucan (Barley, n=6, Glc beta1->3,4 Glc) [cytosol]
   Genes: NZ_CP022413_2_879

44. Glucan transport via ATP transporter
   ATP [cytosol] + H2O [cytosol] + Beta-1,3/1,4-glucan (Barley, n=4, Glc beta1->3,4 Glc) [extracellular space] => ADP [cytosol] + H+ [cytosol] + Phosphate [cytosol] + Beta-1,3/1,4-glucan (Barley, n=4, Glc beta1->3,4 Glc) [cytosol]
   Genes: NZ_CP022413_2_879

45. Glyoxylate transport in via proton symport
   H+ [extracellular space] + Glyoxylate [extracellular space] => Glyoxylate [cytosol] + H+ [cytosol]

46. Glycine transport via ABC system
   ATP [cytosol] + H2O [cytosol] + Glycine [periplasm] => ADP [cytosol] + Glycine [cytosol] + H+ [cytosol] + Phosphate [cytosol]
   Genes: NZ_CP022413_2_1440

47. Glycine betaine transport via ABC system
   ATP [cytosol] + H2O [cytosol] + Glycine betaine [extracellular space] => ADP [cytosol] + Glycine betaine [cytosol] + H+ [cytosol] + Phosphate [cytosol]
   Genes: NZ_CP022413_2_1031 or NZ_CP022413_2_1712 or NZ_CP022413_2_2572

48. Glycine betaine transport via proton symport, reversible
   Glycine betaine [extracellular space] + H+ [extracellular space] <=> Glycine betaine [cytosol] + H+ [cytosol]
   Genes: NZ_CP022413_2_885

49. Sn-Glycerol 3-phosphate transport via ABC system, EC 3.6.3.20
   ATP [cytosol] + H2O [cytosol] + Glycerol 3-phosphate [extracellular space] => ADP [cytosol] + Glycerol 3-phosphate [cytosol] + H+ [cytosol] + Phosphate [cytosol]
   Genes: (NZ_CP022413_2_2924 and NZ_CP022413_2_50) or (NZ_CP022413_2_51 and NZ_CP022413_2_554) or (NZ_CP022413_2_26 and NZ_CP022413_2_2803 and NZ_CP022413_2_364) or (NZ_CP022413_2_50 and NZ_CP022413_2_51 and NZ_CP022413_2_52)

50. Hexadecanoate transport via proton symport
   H+ [periplasm] + Hexadecanoate (n-C16:0) [periplasm] => H+ [cytosol] + Hexadecanoate (n-C16:0) [cytosol]

51. L-histidine transport via ABC system, EC 3.6.3.21
   ATP [cytosol] + H2O [cytosol] + L-Histidine [extracellular space] => ADP [cytosol] + H+ [cytosol] + L-Histidine [cytosol] + Phosphate [cytosol]
   Genes: NZ_CP022413_2_2030 and NZ_CP022413_2_776

52. Hydroquinone transport inout via proton symport
   H+ [extracellular space] + Hydroquinone [extracellular space] <=> H+ [cytosol] + Hydroquinone [cytosol]

53. L isoleucine reversible transport via proton symport
   H+ [extracellular space] + L-Isoleucine [extracellular space] <=> H+ [cytosol] + L-Isoleucine [cytosol]
   Genes: NZ_CP022413_2_143

54. Potassium ABC transporter, EC 3.6.3.12
   ATP [cytosol] + H2O [cytosol] + Potassium [extracellular space] => ADP [cytosol] + H+ [cytosol] + Potassium [cytosol] + Phosphate [cytosol]
   Genes: NZ_CP022413_2_2581 and NZ_CP022413_2_2582 and NZ_CP022413_2_2583

55. Lactose transport via ABC system (import)
   ATP [cytosol] + H2O [cytosol] + Lactose [extracellular space] => ADP [cytosol] + H+ [cytosol] + Lactose [cytosol] + Phosphate [cytosol]
   Genes: NZ_CP022413_2_50 or (NZ_CP022413_2_2926 and NZ_CP022413_2_554 and NZ_CP022413_2_555)

56. Cysteate transport via ABC system
   ATP [cytosol] + H2O [cytosol] + L-Cysteate [extracellular space] => ADP [cytosol] + H+ [cytosol] + Phosphate [cytosol] + L-Cysteate [cytosol]
   Genes: NZ_CP022413_2_1681 and NZ_CP022413_2_840

57. L leucine reversible transport via proton symport
   H+ [extracellular space] + L-Leucine [extracellular space] <=> H+ [cytosol] + L-Leucine [cytosol]
   Genes: NZ_CP022413_2_143

58. Laminoribiose transport via ABC-transporter
   ATP [cytosol] + H2O [cytosol] + Laminaribiose [extracellular space] => ADP [cytosol] + H+ [cytosol] + Phosphate [cytosol] + Laminaribiose [cytosol]
   Genes: NZ_CP022413_2_25 and NZ_CP022413_2_26

59. Malate HNa lactate antiporter
   L-Lactate [cytosol] + Sodium [cytosol] + 2 H+ [extracellular space] + L-Malate [extracellular space] => 2 H+ [cytosol] + L-Malate [cytosol] + L-Lactate [extracellular space] + Sodium [extracellular space]
   Genes: NZ_CP022413_2_2381

60. Maltose transport via ABC system, EC 3.6.3.19
   ATP [cytosol] + H2O [cytosol] + Maltose [extracellular space] => ADP [cytosol] + H+ [cytosol] + Maltose [cytosol] + Phosphate [cytosol]
   Genes: (NZ_CP022413_2_25 and NZ_CP022413_2_26) or (NZ_CP022413_2_26 and NZ_CP022413_2_543) or (NZ_CP022413_2_413 and NZ_CP022413_2_46) or (NZ_CP022413_2_471 and NZ_CP022413_2_624) or (NZ_CP022413_2_26 and NZ_CP022413_2_2803 and NZ_CP022413_2_364) or (NZ_CP022413_2_26 and NZ_CP022413_2_473 and NZ_CP022413_2_49) or (NZ_CP022413_2_2803 and NZ_CP022413_2_46 and NZ_CP022413_2_465)

61. MALTHPabc
   ATP [cytosol] + H2O [cytosol] + Maltoheptaose [extracellular space] => ADP [cytosol] + H+ [cytosol] + Maltoheptaose [cytosol] + Phosphate [cytosol]
   Genes: NZ_CP022413_2_26 and NZ_CP022413_2_473 and NZ_CP022413_2_49

62. Maltohexaose transport via ABC system
   ATP [cytosol] + H2O [cytosol] + Maltohexaose [extracellular space] => ADP [cytosol] + H+ [cytosol] + Maltohexaose [cytosol] + Phosphate [cytosol]
   Genes: NZ_CP022413_2_471 and NZ_CP022413_2_624

63. Maltose transport via PEP:Pyr PTS
   Phosphoenolpyruvate [cytosol] + Maltose [extracellular space] => Maltose 6'-phosphate [cytosol] + Pyruvate [cytosol]
   Genes: (NZ_CP022413_2_1021 and NZ_CP022413_2_1022) or (NZ_CP022413_2_1022 and NZ_CP022413_2_2486)

64. Maltotriose transport via ABC system, EC 3.6.3
   ATP [cytosol] + H2O [cytosol] + Maltotriose [extracellular space] => ADP [cytosol] + H+ [cytosol] + Maltotriose [cytosol] + Phosphate [cytosol]
   Genes: (NZ_CP022413_2_25 and NZ_CP022413_2_26) or (NZ_CP022413_2_471 and NZ_CP022413_2_624)

65. Mannobiose transport via ABC transporter
   ATP [cytosol] + H2O [cytosol] + Mannobiose (beta-1,4) [extracellular space] => ADP [cytosol] + H+ [cytosol] + Phosphate [cytosol] + Mannobiose (beta-1,4) [cytosol]
   Genes: NZ_CP022413_2_879

66. D-mannose transport via PEP:Pyr PTS
   Phosphoenolpyruvate [cytosol] + D-Mannose [extracellular space] => D-Mannose 6-phosphate [cytosol] + Pyruvate [cytosol]
   Genes: (NZ_CP022413_2_1021 and NZ_CP022413_2_1022) or (NZ_CP022413_2_1022 and NZ_CP022413_2_2486)

67. Mannotriose transport via ABC transporter
   ATP [cytosol] + H2O [cytosol] + Mannotriose (beta-1,4) [extracellular space] => ADP [cytosol] + H+ [cytosol] + Phosphate [cytosol] + Mannotriose (beta-1,4) [cytosol]
   Genes: NZ_CP022413_2_879

68. Mannotetraose transport via ABC transporter
   ATP [cytosol] + H2O [cytosol] + Mannotetraose [extracellular space] => ADP [cytosol] + H+ [cytosol] + Phosphate [cytosol] + Mannotetraose [cytosol]
   Genes: NZ_CP022413_2_879

69. Melibiose transport via ABC system (import)
   ATP [cytosol] + H2O [cytosol] + Melibiose [extracellular space] => ADP [cytosol] + H+ [cytosol] + Melibiose [cytosol] + Phosphate [cytosol]
   Genes: NZ_CP022413_2_25 and NZ_CP022413_2_26

70. L-methionine transport via ABC system
   ATP [cytosol] + H2O [cytosol] + L-Methionine [extracellular space] => ADP [cytosol] + H+ [cytosol] + L-Methionine [cytosol] + Phosphate [cytosol]
   Genes: NZ_CP022413_2_2445

71. L methionine S oxide transport via ABC system
   ATP [cytosol] + H2O [cytosol] + L Methionine S oxide [extracellular space] => ADP [cytosol] + H+ [cytosol] + Phosphate [cytosol] + L Methionine S oxide [cytosol]
   Genes: NZ_CP022413_2_2445

72. L methionine R oxide transport via ABC system
   ATP [cytosol] + H2O [cytosol] + L methionine R oxide [extracellular space] => ADP [cytosol] + H+ [cytosol] + Phosphate [cytosol] + L methionine R oxide [cytosol]
   Genes: NZ_CP022413_2_2445

73. Magnesium transport via ABC system, EC 3.6.3.2
   ATP [cytosol] + H2O [cytosol] + Magnesium [extracellular space] => ADP [cytosol] + H+ [cytosol] + Magnesium [cytosol] + Phosphate [cytosol]
   Genes: NZ_CP022413_2_1064

74. Magnesium transport in/out via permease (no H+)
   Magnesium [extracellular space] => Magnesium [cytosol]
   Genes: NZ_CP022413_2_2529 or NZ_CP022413_2_431

75. Manganese transport via ABC system, EC 3.6.3.35
   ATP [cytosol] + H2O [cytosol] + Mn2+ [extracellular space] => ADP [cytosol] + H+ [cytosol] + Mn2+ [cytosol] + Phosphate [cytosol]
   Genes: NZ_CP022413_2_2225 or NZ_CP022413_2_617

76. Mannitol transport via PEP:Pyr PTS
   Phosphoenolpyruvate [cytosol] + D-Mannitol [extracellular space] => D-Mannitol 1-phosphate [cytosol] + Pyruvate [cytosol]
   Genes: (NZ_CP022413_2_1021 and NZ_CP022413_2_1022) or (NZ_CP022413_2_1022 and NZ_CP022413_2_2486)

77. Molybdate transport via ABC system, EC 3.6.3.29
   ATP [cytosol] + H2O [cytosol] + Molybdate [extracellular space] => ADP [cytosol] + H+ [cytosol] + Molybdate [cytosol] + Phosphate [cytosol]
   Genes: NZ_CP022413_2_2225 or NZ_CP022413_2_2904

78. Methanesulfonate transport via ABC system
   ATP [cytosol] + H2O [cytosol] + Methanesulfonate [extracellular space] => ADP [cytosol] + H+ [cytosol] + Methanesulfonate [cytosol] + Phosphate [cytosol]
   Genes: NZ_CP022413_2_1681 and NZ_CP022413_2_840

79. Sodium proton antiporter (H:NA is 2)
   Sodium [cytosol] + 2 H+ [extracellular space] => 2 H+ [cytosol] + Sodium [extracellular space]
   Genes: NZ_CP022413_2_438 or NZ_CP022413_2_443

80. Nickel transport via ABC system, EC 3.6.3.24
   ATP [cytosol] + H2O [cytosol] + Nickel [extracellular space] => ADP [cytosol] + H+ [cytosol] + Nickel [cytosol] + Phosphate [cytosol]
   Genes: NZ_CP022413_2_2445 or NZ_CP022413_2_2786 or (NZ_CP022413_2_2785 and NZ_CP022413_2_2788 and NZ_CP022413_2_875)

81. O-antigen unit (O5) translocase
   H+ [periplasm] + Undecaprenyl diphosphate galactose-rhamnose-mannose-abequose-acetyl [cytosol] => H+ [cytosol] + Undecaprenyl diphosphate galactose-rhamnose-mannose-abequose-acetyl [periplasm]

82. O-antigen unit (O5) translocase
   Undecaprenyl diphosphate galactose-rhamnose-mannose-abequose-acetyl [periplasm] => Undecaprenyl diphosphate galactose-rhamnose-mannose-abequose-acetyl [extracellular space]

83. Octadecanoate transport via proton symport
   H+ [periplasm] + Octadecanoate (n-C18:0) [periplasm] => H+ [cytosol] + Octadecanoate (n-C18:0) [cytosol]

84. Octadecenoate transport via proton symport
   H+ [periplasm] + Octadecenoate (n-C18:1) [periplasm] => H+ [cytosol] + Octadecenoate (n-C18:1) [cytosol]

85. Pdima translocase
   Phthiocerol dimycocerosate A (Mtb) [cytosol] => Phthiocerol dimycocerosate A (Mtb) [extracellular space]

86. Phosphate transport via ABC system, EC 3.6.3.27
   ATP [cytosol] + H2O [cytosol] + Phosphate [extracellular space] => ADP [cytosol] + H+ [cytosol] + 2 Phosphate [cytosol]
   Genes: NZ_CP022413_2_2712 or NZ_CP022413_2_2715 or (NZ_CP022413_2_2712 and NZ_CP022413_2_2713 and NZ_CP022413_2_2714)

87. Phosphate transport in/out via three Na+ symporter
   3 Sodium [extracellular space] + Phosphate [extracellular space] => 3 Sodium [cytosol] + Phosphate [cytosol]
   Genes: NZ_CP022413_2_1085

88. L-proline transport via ABC system
   ATP [cytosol] + H2O [cytosol] + L-Proline [extracellular space] => ADP [cytosol] + H+ [cytosol] + Phosphate [cytosol] + L-Proline [cytosol]
   Genes: NZ_CP022413_2_1031 or NZ_CP022413_2_2225 or NZ_CP022413_2_2572

89. Putrescine transport via ABC system, EC 3.6.3.31
   ATP [cytosol] + H2O [cytosol] + Putrescine [extracellular space] => ADP [cytosol] + H+ [cytosol] + Phosphate [cytosol] + Putrescine [cytosol]
   Genes: NZ_CP022413_2_2172 or NZ_CP022413_2_258 or NZ_CP022413_2_2904 or (NZ_CP022413_2_1695 and NZ_CP022413_2_1696 and NZ_CP022413_2_1697 and NZ_CP022413_2_1698)

90. Riboflavin transport in via proton symport
   H+ [extracellular space] + Riboflavin [extracellular space] => H+ [cytosol] + Riboflavin [cytosol]
   Genes: NZ_CP022413_2_401

91. L-rhamnose transport (ATP-dependent)
   ATP [cytosol] + H2O [cytosol] + L-Rhamnose [extracellular space] => ADP [cytosol] + H+ [cytosol] + Phosphate [cytosol] + L-Rhamnose [cytosol]
   Genes: NZ_CP022413_2_2018 and NZ_CP022413_2_2019

92. Ferredoxin:NAD oxidoreductase ( 2 protons traslocation)
   3 H+ [cytosol] + NAD+ [cytosol] + Ferredoxin (reduced form 4:2) [cytosol] => NADH [cytosol] + 2 H+ [extracellular space] + Ferredoxin (oxidized form 4:2) [cytosol]
   Genes: NZ_CP022413_2_1259 and NZ_CP022413_2_1260 and NZ_CP022413_2_1261 and NZ_CP022413_2_1262 and NZ_CP022413_2_1263 and NZ_CP022413_2_891

93. Salicin transport via PEP:Pyr PTS
   Phosphoenolpyruvate [cytosol] + Salicin [extracellular space] => Pyruvate [cytosol] + Salicin 6-phosphate [cytosol]
   Genes: NZ_CP022413_2_1022 and NZ_CP022413_2_1024 and NZ_CP022413_2_2486

94. L-serine transport via ABC system (periplasm)
   ATP [cytosol] + H2O [cytosol] + L-Serine [periplasm] => ADP [cytosol] + H+ [cytosol] + Phosphate [cytosol] + L-Serine [cytosol]
   Genes: NZ_CP022413_2_1440

95. Spermidine transport via ABC system, EC 3.6.3.31
   ATP [cytosol] + H2O [cytosol] + Spermidine [extracellular space] => ADP [cytosol] + H+ [cytosol] + Phosphate [cytosol] + Spermidine [cytosol]
   Genes: NZ_CP022413_2_258 or NZ_CP022413_2_2904 or (NZ_CP022413_2_1060 and NZ_CP022413_2_1061 and NZ_CP022413_2_1062) or (NZ_CP022413_2_1695 and NZ_CP022413_2_1696 and NZ_CP022413_2_1697 and NZ_CP022413_2_1698)

96. Sulfur diffusion
   Sulfur [extracellular space] <=> Sulfur [cytosol]
   Genes: none (spontaneous)

97. Sucrose transport via PEP:Pyr PTS
   Phosphoenolpyruvate [cytosol] + Sucrose [extracellular space] => Pyruvate [cytosol] + Sucrose 6-phosphate [cytosol]
   Genes: (NZ_CP022413_2_1021 and NZ_CP022413_2_1022) or (NZ_CP022413_2_1022 and NZ_CP022413_2_2486)

98. Sucrose ABC transporter (periplasm)
   ATP [cytosol] + H2O [cytosol] + Sucrose [periplasm] => ADP [cytosol] + H+ [cytosol] + Phosphate [cytosol] + Sucrose [cytosol]
   Genes: NZ_CP022413_2_2803 and NZ_CP022413_2_47 and NZ_CP022413_2_49

99. Sulfate transport via ABC system, EC 3.6.3.25
   ATP [cytosol] + H2O [cytosol] + Sulfate [extracellular space] => ADP [cytosol] + H+ [cytosol] + Phosphate [cytosol] + Sulfate [cytosol]
   Genes: NZ_CP022413_2_258 or NZ_CP022413_2_2904

100. Taurine transport via ABC system, EC 3.6.3.36
   ATP [cytosol] + H2O [cytosol] + Taurine [extracellular space] => ADP [cytosol] + H+ [cytosol] + Phosphate [cytosol] + Taurine [cytosol]
   Genes: NZ_CP022413_2_838 or (NZ_CP022413_2_1681 and NZ_CP022413_2_840) or (NZ_CP022413_2_1736 and NZ_CP022413_2_1737 and NZ_CP022413_2_1738)

101. Thymidine transport in via proton symport
   H+ [extracellular space] + Thymidine [extracellular space] => H+ [cytosol] + Thymidine [cytosol]

102. Thymine transport inout via proton symport
   H+ [extracellular space] + Thymine [extracellular space] <=> H+ [cytosol] + Thymine [cytosol]

103. L threonine reversible transport via proton symport
   H+ [extracellular space] + L-Threonine [extracellular space] <=> H+ [cytosol] + L-Threonine [cytosol]
   Genes: NZ_CP022413_2_793

104. Trehalose  transport via ABC system
   ATP [cytosol] + H2O [cytosol] + Trehalose [extracellular space] => ADP [cytosol] + H+ [cytosol] + Phosphate [cytosol] + Trehalose [cytosol]
   Genes: NZ_CP022413_2_26 and NZ_CP022413_2_473 and NZ_CP022413_2_49

105. Trehalose transport via PEP:Pyr PTS, EC 2.7.1.69
   Phosphoenolpyruvate [cytosol] + Trehalose [extracellular space] => Pyruvate [cytosol] + Alpha,alpha'-Trehalose 6-phosphate [cytosol]
   Genes: (NZ_CP022413_2_1021 and NZ_CP022413_2_1022) or (NZ_CP022413_2_1022 and NZ_CP022413_2_2486)

106. L tryptophan reversible transport via proton symport
   H+ [extracellular space] + L-Tryptophan [extracellular space] <=> H+ [cytosol] + L-Tryptophan [cytosol]

107. Thiosulfate transport via ABC system, EC 3.6.3.25
   ATP [cytosol] + H2O [cytosol] + Thiosulfate [extracellular space] => ADP [cytosol] + H+ [cytosol] + Phosphate [cytosol] + Thiosulfate [cytosol]
   Genes: NZ_CP022413_2_258 or NZ_CP022413_2_2904

108. Tetradecanoate transport via proton symport
   H+ [periplasm] + Tetradecanoate (n-C14:0) [periplasm] => H+ [cytosol] + Tetradecanoate (n-C14:0) [cytosol]

109. Uracil transport in via proton symport
   H+ [extracellular space] + Uracil [extracellular space] => H+ [cytosol] + Uracil [cytosol]
   Genes: NZ_CP022413_2_1099

110. Urate permease
   H+ [extracellular space] + Urate [extracellular space] <=> H+ [cytosol] + Urate [cytosol]

111. L valine reversible transport via proton symport
   H+ [extracellular space] + L-Valine [extracellular space] <=> H+ [cytosol] + L-Valine [cytosol]
   Genes: NZ_CP022413_2_143

112. Xanthine transport in via proton symport
   H+ [extracellular space] + Xanthine [extracellular space] => H+ [cytosol] + Xanthine [cytosol]
   Genes: NZ_CP022413_2_505

113. Xylotriose ABC transport
   ATP [cytosol] + H2O [cytosol] + Xylotriose [extracellular space] => ADP [cytosol] + H+ [cytosol] + Phosphate [cytosol] + Xylotriose [cytosol]

114. D-xylose transport via ABC system
   ATP [cytosol] + H2O [cytosol] + D-Xylose [extracellular space] => ADP [cytosol] + H+ [cytosol] + Phosphate [cytosol] + D-Xylose [cytosol]
   Genes: NZ_CP022413_2_2727 or (NZ_CP022413_2_2018 and NZ_CP022413_2_2785) or (NZ_CP022413_2_2725 and NZ_CP022413_2_2727) or (NZ_CP022413_2_26 and NZ_CP022413_2_473 and NZ_CP022413_2_49)

115. Oligo-xylan ABC transport
   ATP [cytosol] + H2O [cytosol] + Xylan (4 backbone units, 1 glcur side chain) [extracellular space] => ADP [cytosol] + H+ [cytosol] + Phosphate [cytosol] + Xylan (4 backbone units, 1 glcur side chain) [cytosol]
   Genes: NZ_CP022413_2_2018 and NZ_CP022413_2_2785

116. Xylobiose ABC transport
   ATP [cytosol] + H2O [cytosol] + Xylobiose [extracellular space] => ADP [cytosol] + H+ [cytosol] + Phosphate [cytosol] + Xylobiose [cytosol]

117. Zinc transport via ABC system, EC 3.6.3.5
   ATP [cytosol] + H2O [cytosol] + Zinc [extracellular space] => ADP [cytosol] + H+ [cytosol] + Phosphate [cytosol] + Zinc [cytosol]
   Genes: NZ_CP022413_2_1440 or NZ_CP022413_2_2172 or NZ_CP022413_2_2225 or NZ_CP022413_2_617

118. Acetoin transport via ABC system
   ATP [cytosol] + H2O [cytosol] + R Acetoin [extracellular space] => ADP [cytosol] + H+ [cytosol] + Phosphate [cytosol] + R Acetoin [cytosol]
   Genes: NZ_CP022413_2_1056 and NZ_CP022413_2_1058 and NZ_CP022413_2_1609

119. Acetoin efflux  via ABC system
   ATP [cytosol] + H2O [cytosol] + R Acetoin [cytosol] => ADP [cytosol] + H+ [cytosol] + Phosphate [cytosol] + R Acetoin [extracellular space]
   Genes: NZ_CP022413_2_1056 and NZ_CP022413_2_1058 and NZ_CP022413_2_1609

120. Cobalt transport via ABC system
   ATP [cytosol] + H2O [cytosol] + Co2+ [extracellular space] => ADP [cytosol] + Co2+ [cytosol] + H+ [cytosol] + Phosphate [cytosol]
   Genes: NZ_CP022413_2_903 or (NZ_CP022413_2_1496 and NZ_CP022413_2_1497) or (NZ_CP022413_2_1495 and NZ_CP022413_2_1496 and NZ_CP022413_2_1497) or (NZ_CP022413_2_2358 and NZ_CP022413_2_2359 and NZ_CP022413_2_2360)

121. Cobalt (Co+2) transport via diffusion (extracellular to cytoplasm)
   Co2+ [cytosol] <=> Co2+ [extracellular space]
   Genes: NZ_CP022413_2_431

122. Copper transport via ABC system, EC 3.6.3.4
   ATP [cytosol] + H2O [cytosol] + Cu2+ [extracellular space] => ADP [cytosol] + Cu2+ [cytosol] + H+ [cytosol] + Phosphate [cytosol]

123. Copper export via ATPase, EC 3.6.3.4
   ATP [cytosol] + Cu2+ [cytosol] + H2O [cytosol] => ADP [cytosol] + H+ [cytosol] + Phosphate [cytosol] + Cu2+ [extracellular space]
   Genes: NZ_CP022413_2_1041

124. Nitrite transport in via proton symport, reversible
   H+ [extracellular space] + Nitrite [extracellular space] <=> H+ [cytosol] + Nitrite [cytosol]
   Genes: NZ_CP022413_2_406

125. Nitrite transport out via proton antiport
   Nitrite [cytosol] + H+ [extracellular space] => H+ [cytosol] + Nitrite [extracellular space]
   Genes: NZ_CP022413_2_406

126. Nitrate transport in via nitrite antiport
   Nitrite [cytosol] + Nitrate [extracellular space] => Nitrate [cytosol] + Nitrite [extracellular space]

127. D-ribose transport via ABC system, EC 3.6.3.17
   ATP [cytosol] + H2O [cytosol] + D-Ribose [extracellular space] => ADP [cytosol] + H+ [cytosol] + Phosphate [cytosol] + D-Ribose [cytosol]
   Genes: NZ_CP022413_2_2727 or (NZ_CP022413_2_1713 and NZ_CP022413_2_824) or (NZ_CP022413_2_1713 and NZ_CP022413_2_2727 and NZ_CP022413_2_369) or (NZ_CP022413_2_26 and NZ_CP022413_2_473 and NZ_CP022413_2_49)

128. D ribose transport out via ABC system
   ATP [cytosol] + H2O [cytosol] + D-Ribose [cytosol] => ADP [cytosol] + H+ [cytosol] + Phosphate [cytosol] + D-Ribose [extracellular space]
   Genes: NZ_CP022413_2_1713 and NZ_CP022413_2_2727 and NZ_CP022413_2_369

Genes: NZ_CP022413_2_1021, NZ_CP022413_2_1022, NZ_CP022413_2_2486, NZ_CP022413_2_1056, NZ_CP022413_2_1058, NZ_CP022413_2_1609, NZ_CP022413_2_2152, NZ_CP022413_2_2925, NZ_CP022413_2_2926, NZ_CP022413_2_282, NZ_CP022413_2_1024, NZ_CP022413_2_2172, NZ_CP022413_2_2812, NZ_CP022413_2_2837, NZ_CP022413_2_2847, NZ_CP022413_2_879, NZ_CP022413_2_1031, NZ_CP022413_2_1712, NZ_CP022413_2_2954, NZ_CP022413_2_903, NZ_CP022413_2_1496, NZ_CP022413_2_1497, NZ_CP022413_2_1495, NZ_CP022413_2_2358, NZ_CP022413_2_2359, NZ_CP022413_2_2360, NZ_CP022413_2_431, NZ_CP022413_2_159, NZ_CP022413_2_1041, NZ_CP022413_2_2839, NZ_CP022413_2_324, NZ_CP022413_2_2017, NZ_CP022413_2_2019, NZ_CP022413_2_2020, NZ_CP022413_2_2021, NZ_CP022413_2_1681, NZ_CP022413_2_840, NZ_CP022413_2_1631, NZ_CP022413_2_2112, NZ_CP022413_2_2362, NZ_CP022413_2_2846, NZ_CP022413_2_1349, NZ_CP022413_2_1350, NZ_CP022413_2_130, NZ_CP022413_2_2904, NZ_CP022413_2_1348, NZ_CP022413_2_131, NZ_CP022413_2_132, NZ_CP022413_2_784, NZ_CP022413_2_25, NZ_CP022413_2_26, NZ_CP022413_2_2649, NZ_CP022413_2_2653, NZ_CP022413_2_2654, NZ_CP022413_2_2018, NZ_CP022413_2_473, NZ_CP022413_2_49, NZ_CP022413_2_2028, NZ_CP022413_2_2030, NZ_CP022413_2_400, NZ_CP022413_2_399, NZ_CP022413_2_801, NZ_CP022413_2_2029, NZ_CP022413_2_1440, NZ_CP022413_2_2572, NZ_CP022413_2_885, NZ_CP022413_2_2924, NZ_CP022413_2_50, NZ_CP022413_2_51, NZ_CP022413_2_554, NZ_CP022413_2_2803, NZ_CP022413_2_364, NZ_CP022413_2_52, NZ_CP022413_2_776, NZ_CP022413_2_143, NZ_CP022413_2_2581, NZ_CP022413_2_2582, NZ_CP022413_2_2583, NZ_CP022413_2_555, NZ_CP022413_2_2381, NZ_CP022413_2_543, NZ_CP022413_2_413, NZ_CP022413_2_46, NZ_CP022413_2_471, NZ_CP022413_2_624, NZ_CP022413_2_465, NZ_CP022413_2_2445, NZ_CP022413_2_1064, NZ_CP022413_2_2529, NZ_CP022413_2_2225, NZ_CP022413_2_617, NZ_CP022413_2_438, NZ_CP022413_2_443, NZ_CP022413_2_2786, NZ_CP022413_2_2785, NZ_CP022413_2_2788, NZ_CP022413_2_875, NZ_CP022413_2_406, NZ_CP022413_2_2712, NZ_CP022413_2_2715, NZ_CP022413_2_2713, NZ_CP022413_2_2714, NZ_CP022413_2_1085, NZ_CP022413_2_258, NZ_CP022413_2_1695, NZ_CP022413_2_1696, NZ_CP022413_2_1697, NZ_CP022413_2_1698, NZ_CP022413_2_2727, NZ_CP022413_2_1713, NZ_CP022413_2_824, NZ_CP022413_2_369, NZ_CP022413_2_401, NZ_CP022413_2_1259, NZ_CP022413_2_1260, NZ_CP022413_2_1261, NZ_CP022413_2_1262, NZ_CP022413_2_1263, NZ_CP022413_2_891, NZ_CP022413_2_1060, NZ_CP022413_2_1061, NZ_CP022413_2_1062, NZ_CP022413_2_47, NZ_CP022413_2_838, NZ_CP022413_2_1736, NZ_CP022413_2_1737, NZ_CP022413_2_1738, NZ_CP022413_2_793, NZ_CP022413_2_1099, NZ_CP022413_2_505, NZ_CP022413_2_2725